Pathway: Biosynthesis of amino acids - Thermus antranikianii
KEGG pathway tant01230
Organism: Thermus antranikianii (Prokaryotes > Bacteria > Deinococcota > Thermus)
Genes are placed on KEGG's reference pathway by orthology. The organism may not use every step.
Class: Pathway map

This map presents a modular architecture of the biosynthesis pathways of twenty amino acids, which may be viewed as consisting of the core part and its extensions. The core part is the KEGG module for conversion of three-carbon compounds from glyceraldehyde-3P to pyruvate, together with the pathways around serine and glycine. This KEGG module is the most conserved one in the KEGG MODULE database and is found in almost all the completely sequenced genomes. The extensions are the pathways containing the reaction modules RM001, RM033, RM032, and RM002 for biosynthesis of branched-chain amino acids (left) and basic amino acids (bottom), and the pathways for biosynthesis of histidine and aromatic amino acids (top right). It is interesting to note that the so-called essential amino acids that cannot be synthesized in human and other organisms generally appear in these extensions. Furthermore, the bottom extension of basic amino acids appears to be most divergent containing multiple pathways for lysine biosynthesis and multiple gene sets for arginine biosynthesis.

Valine/isoleucine biosynthesis, pyruvate => valine / 2-oxobutanoate => isoleucine (module M00019, complete in this genome)
1. Pyruvate => (S)-2-Acetolactate. (S)-2-Acetolactate + CO2 <=> 2 Pyruvate (R00226, EC 2.2.1.6). Catalysed by acetolactate synthase I/II/III large subunit: ilvB (KNN15_09145); acetolactate synthase I/III small subunit: ilvN (KNN15_09150).
2. (S)-2-Acetolactate <=> 3-Hydroxy-3-methyl-2-oxobutanoic acid (R05071, EC 1.1.1.86). Catalysed by ketol-acid reductoisomerase: ilvC (KNN15_09155).
3. 3-Hydroxy-3-methyl-2-oxobutanoic acid => (R)-2,3-Dihydroxy-3-methylbutanoate. (R)-2,3-Dihydroxy-3-methylbutanoate + NADP+ <=> 3-Hydroxy-3-methyl-2-oxobutanoic acid + NADPH + H+ (R04440, EC 1.1.1.86). Catalysed by ketol-acid reductoisomerase: ilvC.
Alternative to steps 2-3: (S)-2-Acetolactate => (R)-2,3-Dihydroxy-3-methylbutanoate. (R)-2,3-Dihydroxy-3-methylbutanoate + NADP+ <=> (S)-2-Acetolactate + NADPH + H+ (R04439, EC 1.1.1.86). Catalysed by ketol-acid reductoisomerase: ilvC.
4. (R)-2,3-Dihydroxy-3-methylbutanoate => 3-Methyl-2-oxobutanoic acid. (R)-2,3-Dihydroxy-3-methylbutanoate <=> 3-Methyl-2-oxobutanoic acid + H2O (R04441, EC 4.2.1.9). Catalysed by dihydroxy-acid dehydratase: ilvD (KNN15_08775).
5. 3-Methyl-2-oxobutanoic acid <=> L-Valine. L-Valine + 2-Oxoglutarate <=> 3-Methyl-2-oxobutanoic acid + L-Glutamate (R01214, EC 2.6.1.42). Catalysed by branched-chain amino acid aminotransferase: KNN15_07795.
6. New starting compound: 2-Oxobutanoate => (S)-2-Aceto-2-hydroxybutanoate. Pyruvate + 2-Oxobutanoate <=> (S)-2-Aceto-2-hydroxybutanoate + CO2 (R08648, EC 2.2.1.6). Catalysed by acetolactate synthase I/II/III large subunit: ilvB; acetolactate synthase I/III small subunit: ilvN.
7. (S)-2-Aceto-2-hydroxybutanoate <=> (R)-3-Hydroxy-3-methyl-2-oxopentanoate (R05069, EC 1.1.1.86). Catalysed by ketol-acid reductoisomerase: ilvC.
8. (R)-3-Hydroxy-3-methyl-2-oxopentanoate => (R)-2,3-Dihydroxy-3-methylpentanoate. (R)-2,3-Dihydroxy-3-methylpentanoate + NADP+ <=> (R)-3-Hydroxy-3-methyl-2-oxopentanoate + NADPH + H+ (R05068, EC 1.1.1.86). Catalysed by ketol-acid reductoisomerase: ilvC.
9. (R)-2,3-Dihydroxy-3-methylpentanoate => (S)-3-Methyl-2-oxopentanoic acid. (R)-2,3-Dihydroxy-3-methylpentanoate <=> (S)-3-Methyl-2-oxopentanoic acid + H2O (R05070, EC 4.2.1.9). Catalysed by dihydroxy-acid dehydratase: ilvD.
10. (S)-3-Methyl-2-oxopentanoic acid <=> L-Isoleucine. L-Isoleucine + 2-Oxoglutarate <=> (S)-3-Methyl-2-oxopentanoic acid + L-Glutamate (R02199, EC 2.6.1.42). Catalysed by branched-chain amino acid aminotransferase: KNN15_07795.

Histidine biosynthesis, PRPP => histidine (module M00026, complete in this genome)
1. 5-Phospho-alpha-D-ribose 1-diphosphate => 1-(5-Phospho-D-ribosyl)-ATP. 1-(5-Phospho-D-ribosyl)-ATP + Diphosphate <=> ATP + 5-Phospho-alpha-D-ribose 1-diphosphate (R01071, EC 2.4.2.17). Catalysed by ATP phosphoribosyltransferase: KNN15_07805; ATP phosphoribosyltransferase regulatory subunit: KNN15_07810.
2. 1-(5-Phospho-D-ribosyl)-ATP => Phosphoribosyl-AMP. 1-(5-Phospho-D-ribosyl)-ATP + H2O <=> Phosphoribosyl-AMP + Diphosphate (R04035, EC 3.6.1.31). Catalysed by phosphoribosyl-AMP cyclohydrolase / phosphoribosyl-ATP pyrophosphohydrolase: KNN15_00895.
3. Phosphoribosyl-AMP => 5-(5-Phospho-D-ribosylaminoformimino)-1-(5-phosphoribosyl)-imidazole-4-carboxamide. Phosphoribosyl-AMP + H2O <=> 5-(5-Phospho-D-ribosylaminoformimino)-1-(5-phosphoribosyl)-imidazole-4-carboxamide (R04037, EC 3.5.4.19). Catalysed by phosphoribosyl-AMP cyclohydrolase / phosphoribosyl-ATP pyrophosphohydrolase: KNN15_00895.
4. 5-(5-Phospho-D-ribosylaminoformimino)-1-(5-phosphoribosyl)-imidazole-4-carboxamide <=> N-(5'-Phospho-D-1'-ribulosylformimino)-5-amino-1-(5''-phospho-D-ribosyl)-4-imidazolecarboxamide (R04640, EC 5.3.1.16). Catalysed by phosphoribosylformimino-5-aminoimidazole carboxamide ribotide isomerase: hisA (KNN15_12490).
5. N-(5'-Phospho-D-1'-ribulosylformimino)-5-amino-1-(5''-phospho-D-ribosyl)-4-imidazolecarboxamide => D-erythro-1-(Imidazol-4-yl)glycerol 3-phosphate. N-(5'-Phospho-D-1'-ribulosylformimino)-5-amino-1-(5''-phospho-D-ribosyl)-4-imidazolecarboxamide + L-Glutamine <=> D-erythro-1-(Imidazol-4-yl)glycerol 3-phosphate + 1-(5'-Phosphoribosyl)-5-amino-4-imidazolecarboxamide + L-Glutamate (R04558, EC 4.3.2.10). Catalysed by imidazole glycerol-phosphate synthase subunit HisF: hisF (KNN15_00890); imidazole glycerol-phosphate synthase subunit HisH: hisH (KNN15_07685).
6. D-erythro-1-(Imidazol-4-yl)glycerol 3-phosphate => 3-(Imidazol-4-yl)-2-oxopropyl phosphate. D-erythro-1-(Imidazol-4-yl)glycerol 3-phosphate <=> 3-(Imidazol-4-yl)-2-oxopropyl phosphate + H2O (R03457, EC 4.2.1.19). Catalysed by imidazoleglycerol-phosphate dehydratase: hisB (KNN15_07680).
7. 3-(Imidazol-4-yl)-2-oxopropyl phosphate => L-Histidinol phosphate. L-Histidinol phosphate + 2-Oxoglutarate <=> 3-(Imidazol-4-yl)-2-oxopropyl phosphate + L-Glutamate (R03243, EC 2.6.1.9). Catalysed by histidinol-phosphate aminotransferase: KNN15_07675, KNN15_10345.
8. L-Histidinol phosphate => L-Histidinol. L-Histidinol phosphate + H2O <=> L-Histidinol + Orthophosphate (R03013, EC 3.1.3.15). Catalysed by histidinol-phosphatase (PHP family): KNN15_04960.
9. L-Histidinol => L-Histidinal. L-Histidinol + NAD+ <=> L-Histidinal + NADH + H+ (R03012, EC 1.1.1.23). Catalysed by histidinol dehydrogenase: hisD (KNN15_09250).
10. L-Histidinal => L-Histidine. L-Histidinal + H2O + NAD+ <=> L-Histidine + NADH + H+ (R01163, EC 1.1.1.23). Catalysed by histidinol dehydrogenase: hisD.

Tryptophan biosynthesis, chorismate => tryptophan (module M00023, complete in this genome)
1. Chorismate => Anthranilate. Chorismate + Ammonia <=> Anthranilate + Pyruvate + H2O (R00985, EC 4.1.3.27). Catalysed by anthranilate synthase component I: trpE (KNN15_02890); anthranilate synthase component II: KNN15_02885. Alternatively: Chorismate + L-Glutamine <=> Anthranilate + Pyruvate + L-Glutamate (R00986, EC 4.1.3.27). Catalysed by anthranilate synthase component I: trpE; anthranilate synthase component II: KNN15_02885.
2. Anthranilate => N-(5-Phospho-D-ribosyl)anthranilate. N-(5-Phospho-D-ribosyl)anthranilate + Diphosphate <=> Anthranilate + 5-Phospho-alpha-D-ribose 1-diphosphate (R01073, EC 2.4.2.18). Catalysed by anthranilate phosphoribosyltransferase: trpD (KNN15_02880).
3. N-(5-Phospho-D-ribosyl)anthranilate <=> 1-(2-Carboxyphenylamino)-1-deoxy-D-ribulose 5-phosphate (R03509, EC 5.3.1.24). Catalysed by phosphoribosylanthranilate isomerase: KNN15_02345.
4. 1-(2-Carboxyphenylamino)-1-deoxy-D-ribulose 5-phosphate => Indoleglycerol phosphate. 1-(2-Carboxyphenylamino)-1-deoxy-D-ribulose 5-phosphate <=> Indoleglycerol phosphate + CO2 + H2O (R03508, EC 4.1.1.48). Catalysed by indole-3-glycerol phosphate synthase: trpC (KNN15_12495).
5. Indoleglycerol phosphate => L-Tryptophan. L-Serine + Indoleglycerol phosphate <=> L-Tryptophan + D-Glyceraldehyde 3-phosphate + H2O (R02722, EC 4.2.1.20). Catalysed by tryptophan synthase alpha chain: trpA (KNN15_00525); tryptophan synthase beta chain: trpB (KNN15_00530).

Glycolysis, core module involving three-carbon compounds (module M00002, complete in this genome)
1. Glycerone phosphate <=> D-Glyceraldehyde 3-phosphate. D-Glyceraldehyde 3-phosphate <=> Glycerone phosphate (R01015, EC 5.3.1.1). Catalysed by triosephosphate isomerase (TIM): tpiA (KNN15_11585).
2. D-Glyceraldehyde 3-phosphate <=> 3-Phospho-D-glyceroyl phosphate. D-Glyceraldehyde 3-phosphate + Orthophosphate + NAD+ <=> 3-Phospho-D-glyceroyl phosphate + NADH + H+ (R01061, EC 1.2.1.12). Catalysed by glyceraldehyde 3-phosphate dehydrogenase (phosphorylating): gap (KNN15_11595).
3. 3-Phospho-D-glyceroyl phosphate <=> 3-Phospho-D-glycerate. ATP + 3-Phospho-D-glycerate <=> ADP + 3-Phospho-D-glyceroyl phosphate (R01512, EC 2.7.2.3). Catalysed by phosphoglycerate kinase: KNN15_11590.
4. 3-Phospho-D-glycerate <=> 2-Phospho-D-glycerate. 2-Phospho-D-glycerate <=> 3-Phospho-D-glycerate (R01518, EC 5.4.2.12). Catalysed by 2,3-bisphosphoglycerate-independent phosphoglycerate mutase: KNN15_01615.
5. 2-Phospho-D-glycerate <=> Phosphoenolpyruvate. 2-Phospho-D-glycerate <=> Phosphoenolpyruvate + H2O (R00658, EC 4.2.1.11). Catalysed by enolase 1/2/3: eno (KNN15_04140).
6. Phosphoenolpyruvate => Pyruvate. ATP + Pyruvate <=> ADP + Phosphoenolpyruvate (R00200, EC 2.7.1.40). Catalysed by pyruvate kinase: pyk (KNN15_04145).

Threonine biosynthesis, aspartate => homoserine => threonine (module M00018, complete in this genome)
1. L-Aspartate => 4-Phospho-L-aspartate. ATP + L-Aspartate <=> ADP + 4-Phospho-L-aspartate (R00480, EC 2.7.2.4). Catalysed by aspartate kinase: KNN15_08505.
2. 4-Phospho-L-aspartate => L-Aspartate 4-semialdehyde. L-Aspartate 4-semialdehyde + Orthophosphate + NADP+ <=> 4-Phospho-L-aspartate + NADPH + H+ (R02291, EC 1.2.1.11). Catalysed by aspartate-semialdehyde dehydrogenase: KNN15_09065.
3. L-Aspartate 4-semialdehyde => L-Homoserine. L-Homoserine + NAD+ <=> L-Aspartate 4-semialdehyde + NADH + H+ (R01773, EC 1.1.1.3). Catalysed by homoserine dehydrogenase: KNN15_01290. Alternatively: L-Homoserine + NADP+ <=> L-Aspartate 4-semialdehyde + NADPH + H+ (R01775, EC 1.1.1.3). Catalysed by homoserine dehydrogenase: KNN15_01290.
4. L-Homoserine => O-Phospho-L-homoserine. ATP + L-Homoserine <=> ADP + O-Phospho-L-homoserine (R01771, EC 2.7.1.39). Catalysed by homoserine kinase: thrB (KNN15_01985).
5. O-Phospho-L-homoserine => L-Threonine. O-Phospho-L-homoserine + H2O <=> L-Threonine + Orthophosphate (R01466, EC 4.2.3.1). Catalysed by threonine synthase: KNN15_01295.

Lysine biosynthesis, mediated by LysW, 2-aminoadipate => lysine (module M00031, complete in this genome)
1. L-2-Aminoadipate => LysW-gamma-L-alpha-aminoadipate. L-2-Aminoadipate + alpha-Aminoadipate carrier protein LysW + ATP <=> LysW-gamma-L-alpha-aminoadipate + ADP + Orthophosphate (R09775, EC 6.3.2.43). Catalysed by [lysine-biosynthesis-protein LysW]---L-2-aminoadipate ligase: lysX (KNN15_05130).
2. LysW-gamma-L-alpha-aminoadipate => LysW-gamma-L-alpha-aminoadipyl 6-phosphate. LysW-gamma-L-alpha-aminoadipate + ATP <=> LysW-gamma-L-alpha-aminoadipyl 6-phosphate + ADP (R09776, EC 2.7.2.17). Catalysed by [amino group carrier protein]-L-2-aminoadipate/L-glutamate 6-kinase: KNN15_05140.
3. LysW-gamma-L-alpha-aminoadipyl 6-phosphate => LysW-gamma-L-alpha-aminoadipate 6-semialdehyde. LysW-gamma-L-alpha-aminoadipyl 6-phosphate + NADPH + H+ <=> LysW-gamma-L-alpha-aminoadipate 6-semialdehyde + NADP+ + Orthophosphate (R09777, EC 1.2.1.103). Catalysed by [amino group carrier protein]-6-phospho-L-2-aminoadipate/5-phospho-L-glutamate reductase: argC (KNN15_05135).
4. LysW-gamma-L-alpha-aminoadipate 6-semialdehyde => LysW-gamma-L-lysine. LysW-gamma-L-alpha-aminoadipate 6-semialdehyde + L-Glutamate <=> LysW-gamma-L-lysine + 2-Oxoglutarate (R09778, EC 2.6.1.118). Catalysed by [amino-group carrier protein]-gamma-(L-lysyl/L-ornithyl)-L-glutamate aminotransferase: KNN15_06010.
5. LysW-gamma-L-lysine => L-Lysine. LysW-gamma-L-lysine + H2O <=> L-Lysine + alpha-Aminoadipate carrier protein LysW (R09779, EC 3.5.1.130). Catalysed by [amino group carrier protein]-lysine/ornithine hydrolase: KNN15_06005.

Lysine biosynthesis, 2-oxoglutarate => 2-oxoadipate (module M00433, complete in this genome)
1. 2-Oxoglutarate + Acetyl-CoA => (R)-2-Hydroxybutane-1,2,4-tricarboxylate. Acetyl-CoA + H2O + 2-Oxoglutarate <=> (R)-2-Hydroxybutane-1,2,4-tricarboxylate + CoA (R00271, EC 2.3.3.14). Catalysed by homocitrate synthase: lysS (KNN15_05095).
2. (R)-2-Hydroxybutane-1,2,4-tricarboxylate => (Z)-But-1-ene-1,2,4-tricarboxylate. (R)-2-Hydroxybutane-1,2,4-tricarboxylate <=> (Z)-But-1-ene-1,2,4-tricarboxylate + H2O (R03444, EC 4.2.1.114). Catalysed by methanogen homoaconitase large subunit: KNN15_05110; methanogen homoaconitase small subunit: KNN15_05115.
3. (Z)-But-1-ene-1,2,4-tricarboxylate => Homoisocitrate. Homoisocitrate <=> (Z)-But-1-ene-1,2,4-tricarboxylate + H2O (R04371, EC 4.2.1.114). Catalysed by methanogen homoaconitase large subunit: KNN15_05110; methanogen homoaconitase small subunit: KNN15_05115.
Alternative to steps 2-3: (R)-2-Hydroxybutane-1,2,4-tricarboxylate <=> Homoisocitrate (R09720, EC 4.2.1.114). Catalysed by methanogen homoaconitase large subunit: KNN15_05110; methanogen homoaconitase small subunit: KNN15_05115.
4. Homoisocitrate => 2-Oxoadipate. Homoisocitrate + NAD+ <=> 2-Oxoadipate + CO2 + NADH + H+ (R01934, EC 1.1.1.87). Catalysed by homoisocitrate dehydrogenase: KNN15_01885.

Pentose phosphate pathway, non-oxidative phase, fructose-6P => ribose-5P (module M00007, complete in this genome)
1. D-Fructose 6-phosphate + D-Glyceraldehyde 3-phosphate <=> D-Erythrose 4-phosphate + D-Xylulose 5-phosphate (R01067, EC 2.2.1.1). Catalysed by transketolase: tkt (KNN15_01560).
2. D-Erythrose 4-phosphate + D-Fructose 6-phosphate <=> Sedoheptulose 7-phosphate + D-Glyceraldehyde 3-phosphate. Sedoheptulose 7-phosphate + D-Glyceraldehyde 3-phosphate <=> D-Erythrose 4-phosphate + D-Fructose 6-phosphate (R08575, EC 2.2.1.2). Catalysed by transaldolase: fsa (KNN15_12780).
3. Sedoheptulose 7-phosphate + D-Glyceraldehyde 3-phosphate <=> D-Ribose 5-phosphate + D-Xylulose 5-phosphate (R01641, EC 2.2.1.1). Catalysed by transketolase: tkt.
4. D-Xylulose 5-phosphate <=> D-Ribulose 5-phosphate. D-Ribulose 5-phosphate <=> D-Xylulose 5-phosphate (R01529, EC 5.1.3.1). Catalysed by ribulose-phosphate 3-epimerase: KNN15_01490.
5. D-Ribulose 5-phosphate <=> D-Ribose 5-phosphate. D-Ribose 5-phosphate <=> D-Ribulose 5-phosphate (R01056, EC 5.3.1.6). Catalysed by ribose 5-phosphate isomerase A: rpiA (KNN15_00505).

Citrate cycle, first carbon oxidation, oxaloacetate => 2-oxoglutarate (module M00010, complete in this genome)
1. Oxaloacetate + Acetyl-CoA => Citrate. Citrate + CoA <=> Acetyl-CoA + H2O + Oxaloacetate (R00351, EC 2.3.3.1, 2.3.3.5). Catalysed by citrate synthase: KNN15_07760.
2. Citrate => Isocitrate. Citrate <=> cis-Aconitate + H2O (R01325, EC 4.2.1.3). Catalysed by aconitate hydratase: acnA (KNN15_09370). Then: Isocitrate <=> cis-Aconitate + H2O (R01900, EC 4.2.1.3). Catalysed by aconitate hydratase: acnA. Alternatively: Citrate <=> Isocitrate (R01324, EC 4.2.1.3). Catalysed by aconitate hydratase: acnA.
3. Isocitrate => 2-Oxoglutarate. Isocitrate + NADP+ <=> Oxalosuccinate + NADPH + H+ (R01899, EC 1.1.1.42). Catalysed by isocitrate dehydrogenase: icd (KNN15_00810). Then: Oxalosuccinate <=> 2-Oxoglutarate + CO2 (R00268, EC 1.1.1.42). Catalysed by isocitrate dehydrogenase: icd. Alternatively: Isocitrate + NADP+ <=> 2-Oxoglutarate + CO2 + NADPH + H+ (R00267, EC 1.1.1.42). Catalysed by isocitrate dehydrogenase: icd.

Proline biosynthesis, glutamate => proline (module M00015, complete in this genome)
1. L-Glutamate => L-Glutamyl 5-phosphate. ATP + L-Glutamate <=> ADP + L-Glutamyl 5-phosphate (R00239, EC 2.7.2.11). Catalysed by glutamate 5-kinase: proB (KNN15_03955).
2. L-Glutamyl 5-phosphate => L-Glutamate 5-semialdehyde. L-Glutamate 5-semialdehyde + Orthophosphate + NADP+ <=> L-Glutamyl 5-phosphate + NADPH + H+ (R03313, EC 1.2.1.41). Catalysed by glutamate-5-semialdehyde dehydrogenase: KNN15_03950.
3. L-Glutamate 5-semialdehyde => (S)-1-Pyrroline-5-carboxylate. L-Glutamate 5-semialdehyde <=> (S)-1-Pyrroline-5-carboxylate + H2O (R03314). Non-enzymatic.
4. (S)-1-Pyrroline-5-carboxylate => L-Proline. L-Proline + NADP+ <=> (S)-1-Pyrroline-5-carboxylate + NADPH + H+ (R01251, EC 1.5.1.2). Catalysed by pyrroline-5-carboxylate reductase: proC (KNN15_00130).

Arginine biosynthesis, ornithine => arginine (module M00844, complete in this genome)
1. Carbamoyl phosphate + L-Ornithine => L-Citrulline. Carbamoyl phosphate + L-Ornithine <=> Orthophosphate + L-Citrulline (R01398, EC 2.1.3.3). Catalysed by ornithine carbamoyltransferase: argF (KNN15_12680).
2. L-Citrulline + L-Aspartate => N-(L-Arginino)succinate. ATP + L-Citrulline + L-Aspartate <=> AMP + Diphosphate + N-(L-Arginino)succinate (R01954, EC 6.3.4.5). Catalysed by argininosuccinate synthase: KNN15_05570.
3. N-(L-Arginino)succinate => L-Arginine + Fumarate. N-(L-Arginino)succinate <=> Fumarate + L-Arginine (R01086, EC 4.3.2.1). Catalysed by argininosuccinate lyase: argH (KNN15_05575), KNN15_09810.

Methionine biosynthesis, aspartate => homoserine => methionine (module M00017, partly present)
1. L-Aspartate => 4-Phospho-L-aspartate. Reaction R00480 (KNN15_08505), as in step 1 of module M00018.
2. 4-Phospho-L-aspartate => L-Aspartate 4-semialdehyde. Reaction R02291 (KNN15_09065), as in step 2 of module M00018.
3. L-Aspartate 4-semialdehyde => L-Homoserine. Reaction R01773 (KNN15_01290), as in step 3 of module M00018. Alternatively: Reaction R01775 (KNN15_01290), as in step 3 of module M00018.
4. L-Homoserine => O-Succinyl-L-homoserine. Succinyl-CoA + L-Homoserine <=> CoA + O-Succinyl-L-homoserine (R01777, EC 2.3.1.46). Catalysed by homoserine O-acetyltransferase/O-succinyltransferase: metX (KNN15_11495).
5. O-Succinyl-L-homoserine => L-Cystathionine. Reaction R03260. No gene is listed for this step.
6. From the product of step 3: L-Homoserine => O-Phospho-L-homoserine. Reaction R01771 (thrB), as in step 4 of module M00018.
7. O-Phospho-L-homoserine => L-Cystathionine. Reaction R13363. No gene is listed for this step.
8. L-Cystathionine => L-Homocysteine. L-Cystathionine + H2O <=> L-Homocysteine + Ammonia + Pyruvate (R01286, EC 4.4.1.13). Catalysed by cysteine-S-conjugate beta-lyase: KNN15_03120.
9. L-Homocysteine => L-Methionine. 5-Methyltetrahydrofolate + L-Homocysteine <=> Tetrahydrofolate + L-Methionine (R00946, EC 2.1.1.13). Catalysed by 5-methyltetrahydrofolate--homocysteine methyltransferase: metH (KNN15_11750). Alternatively: 5-Methyltetrahydropteroyltri-L-glutamate + L-Homocysteine <=> Tetrahydropteroyltri-L-glutamate + L-Methionine (R04405, EC 2.1.1.14). Catalysed by 5-methyltetrahydropteroyltriglutamate--homocysteine methyltransferase: metE (KNN15_11070).

Shikimate pathway, phosphoenolpyruvate + erythrose-4P => chorismate (module M00022, partly present)
1. Phosphoenolpyruvate + D-Erythrose 4-phosphate => 2-Dehydro-3-deoxy-D-arabino-heptonate 7-phosphate. Phosphoenolpyruvate + D-Erythrose 4-phosphate + H2O <=> 2-Dehydro-3-deoxy-D-arabino-heptonate 7-phosphate + Orthophosphate (R01826, EC 2.5.1.54). Catalysed by 3-deoxy-7-phosphoheptulonate synthase: aroF (KNN15_08590); 3-deoxy-7-phosphoheptulonate synthase / chorismate mutase: KNN15_03000.
2. 2-Dehydro-3-deoxy-D-arabino-heptonate 7-phosphate => 3-Dehydroquinate. 2-Dehydro-3-deoxy-D-arabino-heptonate 7-phosphate <=> 3-Dehydroquinate + Orthophosphate (R03083, EC 4.2.3.4). Catalysed by 3-dehydroquinate synthase: KNN15_01930.
3. 3-Dehydroquinate => 3-Dehydroshikimate. 3-Dehydroquinate <=> 3-Dehydroshikimate + H2O (R03084, EC 4.2.1.10). Catalysed by 3-dehydroquinate dehydratase II: aroQ (KNN15_07095).
4. 3-Dehydroshikimate => Shikimate. Reaction R02413. No gene is listed for this step.
5. Shikimate => Shikimate 3-phosphate. ATP + Shikimate <=> ADP + Shikimate 3-phosphate (R02412, EC 2.7.1.71). Catalysed by shikimate kinase: KNN15_01925.
6. Shikimate 3-phosphate => 5-O-(1-Carboxyvinyl)-3-phosphoshikimate. Phosphoenolpyruvate + Shikimate 3-phosphate <=> Orthophosphate + 5-O-(1-Carboxyvinyl)-3-phosphoshikimate (R03460, EC 2.5.1.19). Catalysed by 3-phosphoshikimate 1-carboxyvinyltransferase: aroA (KNN15_01660).
7. 5-O-(1-Carboxyvinyl)-3-phosphoshikimate => Chorismate. 5-O-(1-Carboxyvinyl)-3-phosphoshikimate <=> Chorismate + Orthophosphate (R01714, EC 4.2.3.5). Catalysed by chorismate synthase: aroC (KNN15_01920), KNN15_11430.

Lysine biosynthesis, succinyl-DAP pathway, aspartate => lysine (module M00016, partly present)
1. L-Aspartate => 4-Phospho-L-aspartate. Reaction R00480 (KNN15_08505), as in step 1 of module M00018.
2. 4-Phospho-L-aspartate => L-Aspartate 4-semialdehyde. Reaction R02291 (KNN15_09065), as in step 2 of module M00018.
3. L-Aspartate 4-semialdehyde => (2S,4S)-4-Hydroxy-2,3,4,5-tetrahydrodipicolinate. L-Aspartate 4-semialdehyde + Pyruvate <=> (2S,4S)-4-Hydroxy-2,3,4,5-tetrahydrodipicolinate + H2O (R10147, EC 4.3.3.7). Catalysed by 4-hydroxy-tetrahydrodipicolinate synthase: hpaI (KNN15_10270).
4. (2S,4S)-4-Hydroxy-2,3,4,5-tetrahydrodipicolinate => 2,3,4,5-Tetrahydrodipicolinate. Reaction R04198 or R04199. No gene is listed for this step.
5. 2,3,4,5-Tetrahydrodipicolinate => N-Succinyl-2-L-amino-6-oxoheptanedioate. Reaction R04365. No gene is listed for this step.
6. N-Succinyl-2-L-amino-6-oxoheptanedioate => N-Succinyl-LL-2,6-diaminoheptanedioate. N-Succinyl-LL-2,6-diaminoheptanedioate + 2-Oxoglutarate <=> N-Succinyl-2-L-amino-6-oxoheptanedioate + L-Glutamate (R04475, EC 2.6.1.17). Catalysed by N-succinyldiaminopimelate aminotransferase: KNN15_11525.
7. N-Succinyl-LL-2,6-diaminoheptanedioate => LL-2,6-Diaminoheptanedioate. N-Succinyl-LL-2,6-diaminoheptanedioate + H2O <=> Succinate + LL-2,6-Diaminoheptanedioate (R02734, EC 3.5.1.18). Catalysed by succinyl-diaminopimelate desuccinylase: KNN15_10520.
8. LL-2,6-Diaminoheptanedioate => meso-2,6-Diaminoheptanedioate. Reaction R02735. No gene is listed for this step.
9. meso-2,6-Diaminoheptanedioate => L-Lysine. Reaction R00451. No gene is listed for this step.

Ornithine biosynthesis, glutamate => ornithine (module M00028, partly present)
1. L-Glutamate => N-Acetyl-L-glutamate. Acetyl-CoA + L-Glutamate <=> CoA + N-Acetyl-L-glutamate (R00259, EC 2.3.1.1). Catalysed by amino-acid N-acetyltransferase: KNN15_05580; glutamate N-acetyltransferase / amino-acid N-acetyltransferase: argJ (KNN15_12665).
2. N-Acetyl-L-glutamate => N-Acetyl-L-glutamate 5-phosphate. ATP + N-Acetyl-L-glutamate <=> ADP + N-Acetyl-L-glutamate 5-phosphate (R02649, EC 2.7.2.8). Catalysed by acetylglutamate kinase: argB (KNN15_04485).
3. N-Acetyl-L-glutamate 5-phosphate => N-Acetyl-L-glutamate 5-semialdehyde. N-Acetyl-L-glutamate 5-semialdehyde + Orthophosphate + NADP+ <=> N-Acetyl-L-glutamate 5-phosphate + NADPH + H+ (R03443, EC 1.2.1.38). Catalysed by N-acetyl-gamma-glutamyl-phosphate reductase: argC (KNN15_12670).
4. N-Acetyl-L-glutamate 5-semialdehyde => N-Acetylornithine. Reaction R02283. No gene is listed for this step.
5. N-Acetylornithine => L-Ornithine. N-Acetylornithine + L-Glutamate <=> L-Ornithine + N-Acetyl-L-glutamate (R02282, EC 2.3.1.35). Catalysed by glutamate N-acetyltransferase / amino-acid N-acetyltransferase: argJ.

Ornithine biosynthesis, mediated by LysW, glutamate => ornithine (module M00763, partly present)
1. L-Glutamate => LysW-L-glutamate. Reaction R10929. No gene is listed for this step.
2. LysW-L-glutamate => LysW-L-glutamyl 5-phosphate. LysW-L-glutamate + ATP <=> LysW-L-glutamyl 5-phosphate + ADP (R10930, EC 2.7.2.19). Catalysed by [amino group carrier protein]-L-2-aminoadipate/L-glutamate 6-kinase: KNN15_05140.
3. LysW-L-glutamyl 5-phosphate => LysW-L-glutamate 5-semialdehyde. LysW-L-glutamyl 5-phosphate + NADPH + H+ <=> LysW-L-glutamate 5-semialdehyde + NADP+ + Orthophosphate (R10931, EC 1.2.1.106). Catalysed by [amino group carrier protein]-6-phospho-L-2-aminoadipate/5-phospho-L-glutamate reductase: argC.
4. LysW-L-glutamate 5-semialdehyde => LysW-L-ornithine. LysW-L-glutamate 5-semialdehyde + L-Glutamate <=> LysW-L-ornithine + 2-Oxoglutarate (R10932, EC 2.6.1.-). Catalysed by [amino-group carrier protein]-gamma-(L-lysyl/L-ornithyl)-L-glutamate aminotransferase: KNN15_06010.
5. LysW-L-ornithine => L-Ornithine. LysW-L-ornithine + H2O <=> L-Ornithine + alpha-Aminoadipate carrier protein LysW (R10933, EC 3.5.1.132). Catalysed by [amino group carrier protein]-lysine/ornithine hydrolase: KNN15_06005.

Phenylalanine biosynthesis, chorismate => phenylpyruvate => phenylalanine (module M00024, partly present)
1. Chorismate <=> Prephenate (R01715, EC 5.4.99.5). Catalysed by chorismate mutase: aroH (KNN15_11450); 3-deoxy-7-phosphoheptulonate synthase / chorismate mutase: KNN15_03000.
2. Prephenate => Phenylpyruvate. Prephenate <=> Phenylpyruvate + H2O + CO2 (R01373, EC 4.2.1.51). Catalysed by prephenate dehydratase: pheA (KNN15_00580).
3. Phenylpyruvate => L-Phenylalanine. L-Phenylalanine + 2-Oxoglutarate <=> Phenylpyruvate + L-Glutamate (R00694, EC 2.6.1.1, 2.6.1.9). Catalysed by aspartate aminotransferase: aspC (KNN15_03840); histidinol-phosphate aminotransferase: KNN15_07675, KNN15_10345.

Tyrosine biosynthesis, chorismate => HPP => tyrosine (module M00025, partly present)
1. Chorismate => Prephenate. Reaction R01715 (aroH, KNN15_03000), as in step 1 of module M00024.
2. Prephenate => 3-(4-Hydroxyphenyl)pyruvate. Prephenate + NAD+ <=> 3-(4-Hydroxyphenyl)pyruvate + CO2 + NADH + H+ (R01728, EC 1.3.1.12). Catalysed by prephenate dehydrogenase: KNN15_08585.
3. 3-(4-Hydroxyphenyl)pyruvate => L-Tyrosine. L-Tyrosine + 2-Oxoglutarate <=> 3-(4-Hydroxyphenyl)pyruvate + L-Glutamate (R00734, EC 2.6.1.1, 2.6.1.9). Catalysed by aspartate aminotransferase: aspC; histidinol-phosphate aminotransferase: KNN15_07675, KNN15_10345.

Isoleucine biosynthesis, pyruvate => 2-oxobutanoate (module M00535, partly present)
1. Pyruvate => (R)-2-Methylmalate. Reaction R07399. No gene is listed for this step.
2. (R)-2-Methylmalate => 2-Methylmaleate. (R)-2-Methylmalate <=> 2-Methylmaleate + H2O (R03896, EC 4.2.1.35). Catalysed by 3-isopropylmalate/(R)-2-methylmalate dehydratase large subunit: leuC (KNN15_08805); 3-isopropylmalate/(R)-2-methylmalate dehydratase small subunit: leuD (KNN15_08800).
3. 2-Methylmaleate => D-erythro-3-Methylmalate. 2-Methylmaleate + H2O <=> D-erythro-3-Methylmalate (R03898, EC 4.2.1.35). Catalysed by 3-isopropylmalate/(R)-2-methylmalate dehydratase large subunit: leuC; 3-isopropylmalate/(R)-2-methylmalate dehydratase small subunit: leuD.
4. D-erythro-3-Methylmalate => 2-Oxobutanoate. 2-Oxobutanoate + CO2 + NADH + H+ <=> D-erythro-3-Methylmalate + NAD+ (R00994, EC 1.1.1.85). Catalysed by 3-isopropylmalate dehydrogenase: leuB (KNN15_08795).

Cysteine biosynthesis, methionine => cysteine (module M00609, partly present)
1. L-Methionine => S-Adenosyl-L-methionine. Orthophosphate + Diphosphate + S-Adenosyl-L-methionine <=> ATP + L-Methionine + H2O (R00177, EC 2.5.1.6). Catalysed by S-adenosylmethionine synthetase: metK (KNN15_03225).
2. S-Adenosyl-L-methionine => S-Adenosyl-L-homocysteine. Reaction R10404. No gene is listed for this step.
3. S-Adenosyl-L-homocysteine => S-Ribosyl-L-homocysteine. S-Adenosyl-L-homocysteine + H2O <=> S-Ribosyl-L-homocysteine + Adenine (R00194, EC 3.2.2.9). Catalysed by adenosylhomocysteine nucleosidase: mtnN (KNN15_01145).
4. S-Ribosyl-L-homocysteine => L-Homocysteine. S-Ribosyl-L-homocysteine <=> (S)-4,5-Dihydroxypentane-2,3-dione + L-Homocysteine (R01291, EC 4.4.1.21). Catalysed by S-ribosylhomocysteine lyase: KNN15_01150.
5. L-Homocysteine => L-Cystathionine. Reaction R10305. No gene is listed for this step.
6. L-Cystathionine => L-Cysteine. Reaction R01001. No gene is listed for this step.

Serine biosynthesis, glycerate-3P => serine (module M00020, partly present)
1. 3-Phospho-D-glycerate <=> 3-Phosphonooxypyruvate. 3-Phospho-D-glycerate + NAD+ <=> 3-Phosphonooxypyruvate + NADH + H+ (R01513, EC 1.1.1.95). Catalysed by D-3-phosphoglycerate dehydrogenase / 2-oxoglutarate reductase: serA (KNN15_10255).
2. 3-Phosphonooxypyruvate <=> O-Phospho-L-serine. Reaction R04173. No gene is listed for this step.
3. O-Phospho-L-serine => L-Serine. O-Phospho-L-serine + H2O <=> L-Serine + Orthophosphate (R00582, EC 3.1.3.3). Catalysed by phosphoserine phosphatase: KNN15_03520.

Formaldehyde assimilation, ribulose monophosphate pathway (module M00345, partly present)
1. D-Ribulose 5-phosphate + Formaldehyde <=> D-arabino-Hex-3-ulose 6-phosphate. Reaction R05338. No gene is listed for this step.
2. D-arabino-Hex-3-ulose 6-phosphate <=> D-Fructose 6-phosphate. Reaction R05339. No gene is listed for this step.
3. D-Fructose 6-phosphate <=> D-Fructose 1,6-bisphosphate. ATP + D-Fructose 6-phosphate <=> ADP + D-Fructose 1,6-bisphosphate (R00756, EC 2.7.1.11). Catalysed by 6-phosphofructokinase 1: pfkA (KNN15_04070).
4. D-Fructose 1,6-bisphosphate <=> D-Glyceraldehyde 3-phosphate. D-Fructose 1,6-bisphosphate <=> Glycerone phosphate + D-Glyceraldehyde 3-phosphate (R01068, EC 4.1.2.13). Catalysed by fructose 1,6-bisphosphate aldolase/phosphatase: fbp (KNN15_11025); fructose-bisphosphate aldolase, class II: fba (KNN15_01485), KNN15_01550.

Further reactions
L-Threonine => 2-Oxobutanoate. L-Threonine <=> 2-Oxobutanoate + Ammonia (R00996, EC 4.3.1.19). Catalysed by threonine dehydratase: KNN15_05605.
L-Arginine => L-Ornithine + Urea. L-Arginine + H2O <=> L-Ornithine + Urea (R00551, EC 3.5.3.1). Catalysed by arginase: rocF (KNN15_07550).
L-Arogenate => L-Phenylalanine. L-Arogenate <=> L-Phenylalanine + H2O + CO2 (R00691, EC 4.2.1.51). Catalysed by prephenate dehydratase: pheA.
O-Acetyl-L-serine + Hydrogen sulfide => L-Cysteine. O-Acetyl-L-serine + Hydrogen sulfide <=> L-Cysteine + Acetate (R00897, EC 2.5.1.47). Catalysed by cysteine synthase: cysK (KNN15_04285).
D-Ribose 5-phosphate => 5-Phospho-alpha-D-ribose 1-diphosphate. ATP + D-Ribose 5-phosphate <=> AMP + 5-Phospho-alpha-D-ribose 1-diphosphate (R01049, EC 2.7.6.1). Catalysed by ribose-phosphate pyrophosphokinase: KNN15_01140, KNN15_03200.
3-Methyl-2-oxobutanoic acid => alpha-Isopropylmalate. alpha-Isopropylmalate + CoA <=> Acetyl-CoA + 3-Methyl-2-oxobutanoic acid + H2O (R01213, EC 2.3.3.13). Catalysed by 2-isopropylmalate synthase: KNN15_09160, cimA (KNN15_09165).
alpha-Isopropylmalate => (2R,3S)-3-Isopropylmalate. (2R,3S)-3-Isopropylmalate <=> alpha-Isopropylmalate (R10170, EC 4.2.1.33). Catalysed by 3-isopropylmalate/(R)-2-methylmalate dehydratase large subunit: leuC; 3-isopropylmalate/(R)-2-methylmalate dehydratase small subunit: leuD.
(2R,3S)-3-Isopropylmalate => 4-Methyl-2-oxopentanoate. (2R,3S)-3-Isopropylmalate + NAD+ <=> 4-Methyl-2-oxopentanoate + CO2 + NADH + H+ (R10052, EC 1.1.1.85). Catalysed by 3-isopropylmalate dehydrogenase: leuB.
L-Aspartate <=> Oxaloacetate. L-Aspartate + 2-Oxoglutarate <=> Oxaloacetate + L-Glutamate (R00355, EC 2.6.1.1). Catalysed by aspartate aminotransferase: aspC.
L-Glutamate => L-Glutamine. ATP + L-Glutamate + Ammonia <=> ADP + Orthophosphate + L-Glutamine (R00253, EC 6.3.1.2). Catalysed by glutamine synthetase: glnA (KNN15_07180).
L-Glutamine => L-Glutamate. 2 L-Glutamate + NADP+ <=> L-Glutamine + 2-Oxoglutarate + NADPH + H+ (R00114, EC 1.4.1.13). Catalysed by glutamate synthase (NADPH) large chain: KNN15_01805.
Glycine <=> L-Serine. 5,10-Methylenetetrahydrofolate + Glycine + H2O <=> Tetrahydrofolate + L-Serine (R00945, EC 2.1.2.1). Catalysed by glycine hydroxymethyltransferase: KNN15_02500.
L-Serine => Pyruvate. L-Serine <=> Pyruvate + Ammonia (R00220, EC 4.3.1.17, 4.3.1.19). Catalysed by L-serine dehydratase: sdaAB (KNN15_09430), sdaAA (KNN15_11650); threonine dehydratase: KNN15_05605.
(S)-1-Pyrroline-5-carboxylate => L-Proline. L-Proline + NAD+ <=> (S)-1-Pyrroline-5-carboxylate + NADH + H+ (R01248, EC 1.5.1.2). Catalysed by pyrroline-5-carboxylate reductase: proC.
O-Phospho-L-serine => L-Cysteine. O-Phospho-L-serine + Hydrogen sulfide <=> L-Cysteine + Orthophosphate (R07274, EC 2.5.1.47). Catalysed by cysteine synthase: cysK.
L-Histidinol => L-Histidine. L-Histidinol + 2 NAD+ + H2O <=> L-Histidine + 2 NADH + 2 H+ (R01158, EC 1.1.1.23). Catalysed by histidinol dehydrogenase: hisD.
L-Leucine <=> 4-Methyl-2-oxopentanoate. L-Leucine + 2-Oxoglutarate <=> 4-Methyl-2-oxopentanoate + L-Glutamate (R01090, EC 2.6.1.42). Catalysed by branched-chain amino acid aminotransferase: KNN15_07795.

Modules complete in this genome
Valine/isoleucine biosynthesis, pyruvate => valine / 2-oxobutanoate => isoleucine (M00019)
Tryptophan biosynthesis, chorismate => tryptophan (M00023)
Histidine biosynthesis, PRPP => histidine (M00026)
Lysine biosynthesis, mediated by LysW, 2-aminoadipate => lysine (M00031)
Citrate cycle, first carbon oxidation, oxaloacetate => 2-oxoglutarate (M00010)
Glycolysis, core module involving three-carbon compounds (M00002)
PRPP biosynthesis, ribose-5P => PRPP (M00005)
Lysine biosynthesis, 2-oxoglutarate => 2-oxoadipate (M00433)
Pentose phosphate pathway, non-oxidative phase, fructose-6P => ribose-5P (M00007)
Proline biosynthesis, glutamate => proline (M00015)
Threonine biosynthesis, aspartate => homoserine => threonine (M00018)
Isoleucine biosynthesis, threonine => 2-oxobutanoate => isoleucine (M00570)
Leucine biosynthesis, 2-oxoisovalerate => 2-oxoisocaproate (M00432)
Arginine biosynthesis, ornithine => arginine (M00844)
